modelPP_HSA (edkerk/pcSecYeastSpecies): Reactions with no subsystem (part 57 of 129)
Organism: Komagataella phaffii GS115
18092 reactions and 849 genes.

reaction | equation | compartment | EC | gene rule | PMID
r_PAS_chr3_0240_subunit_degradation | 596 H2O + 596 ATP + PAS_chr3_0240_subunit => 596 H+ + 596 Phosphate + 12 L-Glutamine + 25 L-Glutamate + 596 ADP + 12 L-Methionine + 50 L-Serine + 20 L-Alanine + 28 L-Aspartate + 24 Glycine + 23 L-Asparagine + 35 L-Arginine + 7 L-Tryptophan + 14 L-Phenylalanine + 39 L-Lysine + 15 L-Tyrosine + 32 L-Threonine + 4 L-Cysteine + 29 L-Leucine + 17 L-Histidine + 35 L-Valine + 14 L-Proline + 25 L-Isoleucine | cytoplasm | - | - | -
r_PAS_chr3_0268_subunit_degradation | 478 H2O + 478 ATP + PAS_chr3_0268_subunit => 478 H+ + 478 Phosphate + 6 L-Glutamine + 27 L-Glutamate + 478 ADP + 6 L-Methionine + 29 L-Serine + 13 L-Alanine + 13 L-Aspartate + 32 Glycine + 14 L-Asparagine + 18 L-Arginine + 3 L-Tryptophan + 17 L-Phenylalanine + 28 L-Lysine + 10 L-Tyrosine + 25 L-Threonine + 6 L-Cysteine + 36 L-Leucine + 7 L-Histidine + 28 L-Valine + 16 L-Proline + 35 L-Isoleucine | cytoplasm | - | - | -
r_PAS_chr3_0290_SP_degradation | 27 H2O + 27 ATP + PAS_chr3_0290_sp => 27 H+ + 27 Phosphate + 2 L-Glutamine + 2 L-Glutamate + 27 ADP + L-Methionine + 2 L-Alanine + L-Aspartate + L-Tryptophan + L-Tyrosine + L-Threonine + 2 L-Leucine + 3 L-Histidine + L-Valine + 4 L-Isoleucine | cytoplasm | - | - | -
r_PAS_chr3_0344_subunit_degradation | 1651 H2O + 1651 ATP + PAS_chr3_0344_subunit => 1651 H+ + 1651 Phosphate + 55 L-Glutamine + 121 L-Glutamate + 1651 ADP + 26 L-Methionine + 106 L-Serine + 61 L-Alanine + 99 L-Aspartate + 71 Glycine + 65 L-Asparagine + 80 L-Arginine + 7 L-Tryptophan + 50 L-Phenylalanine + 96 L-Lysine + 36 L-Tyrosine + 55 L-Threonine + 10 L-Cysteine + 90 L-Leucine + 21 L-Histidine + 75 L-Valine + 62 L-Proline + 85 L-Isoleucine | cytoplasm | - | - | -
r_PAS_chr3_0573_subunit_degradation | 750 H2O + 750 ATP + PAS_chr3_0573_subunit => 750 H+ + 750 Phosphate + 29 L-Glutamine + 77 L-Glutamate + 750 ADP + 11 L-Methionine + 42 L-Serine + 47 L-Alanine + 56 L-Aspartate + 29 Glycine + 26 L-Asparagine + 29 L-Arginine + 3 L-Tryptophan + 16 L-Phenylalanine + 63 L-Lysine + 19 L-Tyrosine + 22 L-Threonine + 48 L-Leucine + 5 L-Histidine + 23 L-Valine + 12 L-Proline + 21 L-Isoleucine | cytoplasm | - | - | -
r_PAS_chr3_0681_subunit_degradation | 276 H2O + 276 ATP + PAS_chr3_0681_subunit => 276 H+ + 276 Phosphate + 9 L-Glutamine + 15 L-Glutamate + 276 ADP + 8 L-Methionine + 17 L-Serine + 10 L-Alanine + 11 L-Aspartate + 7 Glycine + 10 L-Asparagine + 9 L-Arginine + 3 L-Tryptophan + 7 L-Phenylalanine + 13 L-Lysine + 9 L-Tyrosine + 13 L-Threonine + 5 L-Cysteine + 19 L-Leucine + 9 L-Histidine + 14 L-Valine + 9 L-Proline + 17 L-Isoleucine | cytoplasm | - | - | -
r_PAS_chr3_0683_subunit_degradation | 378 H2O + 378 ATP + PAS_chr3_0683_subunit => 378 H+ + 378 Phosphate + 16 L-Glutamine + 28 L-Glutamate + 378 ADP + 9 L-Methionine + 18 L-Serine + 21 L-Alanine + 15 L-Aspartate + 18 Glycine + 13 L-Asparagine + 20 L-Arginine + 5 L-Phenylalanine + 37 L-Lysine + 7 L-Tyrosine + 10 L-Threonine + 5 L-Cysteine + 19 L-Leucine + 8 L-Histidine + 17 L-Valine + 16 L-Proline + 10 L-Isoleucine | cytoplasm | - | - | -
r_PAS_chr3_0684_subunit_degradation | 864 H2O + 864 ATP + PAS_chr3_0684_subunit => 864 H+ + 864 Phosphate + 29 L-Glutamine + 56 L-Glutamate + 864 ADP + 15 L-Methionine + 54 L-Serine + 41 L-Alanine + 39 L-Aspartate + 21 Glycine + 37 L-Asparagine + 45 L-Arginine + 2 L-Tryptophan + 20 L-Phenylalanine + 58 L-Lysine + 15 L-Tyrosine + 43 L-Threonine + 6 L-Cysteine + 79 L-Leucine + 12 L-Histidine + 41 L-Valine + 22 L-Proline + 31 L-Isoleucine | cytoplasm | - | - | -
r_PAS_chr3_0722_subunit_degradation | 195 H2O + 195 ATP + PAS_chr3_0722_subunit => 195 H+ + 195 Phosphate + 7 L-Glutamine + 7 L-Glutamate + 195 ADP + 4 L-Methionine + 7 L-Serine + 4 L-Alanine + 11 L-Aspartate + 11 Glycine + 5 L-Asparagine + 9 L-Arginine + 3 L-Phenylalanine + 24 L-Lysine + 5 L-Tyrosine + 12 L-Threonine + 4 L-Cysteine + 13 L-Leucine + 4 L-Histidine + 7 L-Valine + 3 L-Proline + 11 L-Isoleucine | cytoplasm | - | - | -
r_PAS_chr3_0738_subunit_degradation | 989 H2O + 989 ATP + PAS_chr3_0738_subunit => 989 H+ + 989 Phosphate + 31 L-Glutamine + 79 L-Glutamate + 989 ADP + 16 L-Methionine + 46 L-Serine + 43 L-Alanine + 56 L-Aspartate + 46 Glycine + 31 L-Asparagine + 42 L-Arginine + 3 L-Tryptophan + 23 L-Phenylalanine + 79 L-Lysine + 7 L-Tyrosine + 44 L-Threonine + L-Cysteine + 63 L-Leucine + 11 L-Histidine + 51 L-Valine + 31 L-Proline + 59 L-Isoleucine | cytoplasm | - | - | -
r_PAS_chr3_0757_subunit_degradation | 730 H2O + 730 ATP + PAS_chr3_0757_subunit => 730 H+ + 730 Phosphate + 22 L-Glutamine + 43 L-Glutamate + 730 ADP + 9 L-Methionine + 39 L-Serine + 31 L-Alanine + 31 L-Aspartate + 16 Glycine + 29 L-Asparagine + 17 L-Arginine + 7 L-Tryptophan + 31 L-Phenylalanine + 49 L-Lysine + 30 L-Tyrosine + 34 L-Threonine + 5 L-Cysteine + 84 L-Leucine + 13 L-Histidine + 19 L-Valine + 22 L-Proline + 32 L-Isoleucine | cytoplasm | - | - | -
r_PAS_chr3_0782_subunit_degradation | 1030 H2O + 1030 ATP + PAS_chr3_0782_subunit => 1030 H+ + 1030 Phosphate + 22 L-Glutamine + 53 L-Glutamate + 1030 ADP + 7 L-Methionine + 48 L-Serine + 53 L-Alanine + 49 L-Aspartate + 56 Glycine + 45 L-Asparagine + 32 L-Arginine + 16 L-Tryptophan + 35 L-Phenylalanine + 50 L-Lysine + 16 L-Tyrosine + 65 L-Threonine + 11 L-Cysteine + 83 L-Leucine + 19 L-Histidine + 61 L-Valine + 19 L-Proline + 54 L-Isoleucine | cytoplasm | - | - | -
r_PAS_chr3_0785_subunit_degradation | 241 H2O + 241 ATP + PAS_chr3_0785_subunit => 241 H+ + 241 Phosphate + 13 L-Glutamine + 10 L-Glutamate + 241 ADP + 6 L-Methionine + 22 L-Serine + 11 L-Alanine + 14 L-Aspartate + 9 Glycine + 18 L-Asparagine + 13 L-Arginine + L-Tryptophan + 4 L-Phenylalanine + 23 L-Lysine + 3 L-Tyrosine + 9 L-Threonine + 10 L-Leucine + L-Histidine + 8 L-Valine + 2 L-Proline + 10 L-Isoleucine | cytoplasm | - | - | -
r_PAS_chr3_0818_subunit_degradation | 707 H2O + 707 ATP + PAS_chr3_0818_subunit => 707 H+ + 707 Phosphate + 22 L-Glutamine + 43 L-Glutamate + 707 ADP + 9 L-Methionine + 41 L-Serine + 29 L-Alanine + 29 L-Aspartate + 33 Glycine + 21 L-Asparagine + 28 L-Arginine + 2 L-Tryptophan + 21 L-Phenylalanine + 55 L-Lysine + 11 L-Tyrosine + 31 L-Threonine + 4 L-Cysteine + 49 L-Leucine + 12 L-Histidine + 40 L-Valine + 22 L-Proline + 43 L-Isoleucine | cytoplasm | - | - | -
r_PAS_chr3_0846_subunit_degradation | 1292 H2O + 1292 ATP + PAS_chr3_0846_subunit => 1292 H+ + 1292 Phosphate + 52 L-Glutamine + 76 L-Glutamate + 1292 ADP + 22 L-Methionine + 71 L-Serine + 48 L-Alanine + 59 L-Aspartate + 75 Glycine + 52 L-Asparagine + 57 L-Arginine + 12 L-Tryptophan + 34 L-Phenylalanine + 71 L-Lysine + 58 L-Tyrosine + 39 L-Threonine + 5 L-Cysteine + 80 L-Leucine + 28 L-Histidine + 46 L-Valine + 54 L-Proline + 56 L-Isoleucine | cytoplasm | - | - | -
r_PAS_chr3_0903_subunit_degradation | 505 H2O + 505 ATP + PAS_chr3_0903_subunit => 505 H+ + 505 Phosphate + 20 L-Glutamine + 51 L-Glutamate + 505 ADP + 9 L-Methionine + 25 L-Serine + 21 L-Alanine + 24 L-Aspartate + 17 Glycine + 12 L-Asparagine + 25 L-Arginine + 4 L-Tryptophan + 5 L-Phenylalanine + 53 L-Lysine + 5 L-Tyrosine + 16 L-Threonine + 34 L-Leucine + 5 L-Histidine + 25 L-Valine + 22 L-Proline + 17 L-Isoleucine | cytoplasm | - | - | -
r_PAS_chr3_0991_subunit_degradation | 414 H2O + 414 ATP + PAS_chr3_0991_subunit => 414 H+ + 414 Phosphate + 13 L-Glutamine + 20 L-Glutamate + 414 ADP + 7 L-Methionine + 24 L-Serine + 7 L-Alanine + 23 L-Aspartate + 14 Glycine + 18 L-Asparagine + 16 L-Arginine + L-Tryptophan + 15 L-Phenylalanine + 41 L-Lysine + 9 L-Tyrosine + 12 L-Threonine + 33 L-Leucine + 7 L-Histidine + 27 L-Valine + 19 L-Proline + 14 L-Isoleucine | cytoplasm | - | - | -
r_PAS_chr3_1036_subunit_degradation | 760 H2O + 760 ATP + PAS_chr3_1036_subunit => 760 H+ + 760 Phosphate + 19 L-Glutamine + 41 L-Glutamate + 760 ADP + 6 L-Methionine + 66 L-Serine + 28 L-Alanine + 68 L-Aspartate + 30 Glycine + 37 L-Asparagine + 43 L-Arginine + 4 L-Tryptophan + 23 L-Phenylalanine + 57 L-Lysine + 14 L-Tyrosine + 27 L-Threonine + 3 L-Cysteine + 46 L-Leucine + 10 L-Histidine + 32 L-Valine + 13 L-Proline + 19 L-Isoleucine | cytoplasm | - | - | -
r_PAS_chr3_1041_subunit_degradation | 163 H2O + 163 ATP + PAS_chr3_1041_subunit => 163 H+ + 163 Phosphate + 7 L-Glutamine + 6 L-Glutamate + 163 ADP + 3 L-Methionine + 9 L-Serine + 13 L-Alanine + 6 L-Aspartate + 4 Glycine + 7 L-Asparagine + 5 L-Arginine + 3 L-Phenylalanine + 8 L-Lysine + 2 L-Tyrosine + 8 L-Threonine + 2 L-Cysteine + 15 L-Leucine + L-Histidine + 9 L-Valine + 8 L-Proline + 11 L-Isoleucine | cytoplasm | - | - | -
r_PAS_chr3_1103_subunit_degradation | 330 H2O + 330 ATP + PAS_chr3_1103_subunit => 330 H+ + 330 Phosphate + 10 L-Glutamine + 32 L-Glutamate + 330 ADP + 3 L-Methionine + 16 L-Serine + 17 L-Alanine + 15 L-Aspartate + 11 Glycine + 15 L-Asparagine + 27 L-Arginine + L-Tryptophan + 7 L-Phenylalanine + 34 L-Lysine + 7 L-Tyrosine + 12 L-Threonine + 15 L-Leucine + 4 L-Histidine + 12 L-Valine + 5 L-Proline + 12 L-Isoleucine | cytoplasm | - | - | -
r_PAS_chr3_1118_subunit_degradation | 937 H2O + 937 ATP + PAS_chr3_1118_subunit => 937 H+ + 937 Phosphate + 31 L-Glutamine + 47 L-Glutamate + 937 ADP + 13 L-Methionine + 56 L-Serine + 33 L-Alanine + 44 L-Aspartate + 36 Glycine + 34 L-Asparagine + 45 L-Arginine + 3 L-Tryptophan + 22 L-Phenylalanine + 58 L-Lysine + 20 L-Tyrosine + 50 L-Threonine + 9 L-Cysteine + 86 L-Leucine + 16 L-Histidine + 49 L-Valine + 35 L-Proline + 35 L-Isoleucine | cytoplasm | - | - | -
r_PAS_chr3_1129_subunit_degradation | 331 H2O + 331 ATP + PAS_chr3_1129_subunit => 331 H+ + 331 Phosphate + 12 L-Glutamine + 26 L-Glutamate + 331 ADP + 7 L-Methionine + 28 L-Serine + 19 L-Alanine + 16 L-Aspartate + 20 Glycine + 3 L-Asparagine + 11 L-Arginine + 8 L-Phenylalanine + 14 L-Lysine + 9 L-Tyrosine + 13 L-Threonine + 3 L-Cysteine + 27 L-Leucine + 5 L-Histidine + 15 L-Valine + 6 L-Proline + 14 L-Isoleucine | cytoplasm | - | - | -
r_PAS_chr4_0030_subunit_degradation | 904 H2O + 904 ATP + PAS_chr4_0030_subunit => 904 H+ + 904 Phosphate + 19 L-Glutamine + 46 L-Glutamate + 904 ADP + 13 L-Methionine + 58 L-Serine + 36 L-Alanine + 42 L-Aspartate + 53 Glycine + 24 L-Asparagine + 38 L-Arginine + 4 L-Tryptophan + 29 L-Phenylalanine + 56 L-Lysine + 13 L-Tyrosine + 60 L-Threonine + 7 L-Cysteine + 71 L-Leucine + 19 L-Histidine + 43 L-Valine + 29 L-Proline + 37 L-Isoleucine | cytoplasm | - | - | -
r_PAS_chr4_0105_subunit_degradation | 825 H2O + 825 ATP + PAS_chr4_0105_subunit => 825 H+ + 825 Phosphate + 23 L-Glutamine + 43 L-Glutamate + 825 ADP + 22 L-Methionine + 41 L-Serine + 42 L-Alanine + 49 L-Aspartate + 28 Glycine + 28 L-Asparagine + 53 L-Arginine + 3 L-Tryptophan + 19 L-Phenylalanine + 55 L-Lysine + 20 L-Tyrosine + 31 L-Threonine + 7 L-Cysteine + 54 L-Leucine + 15 L-Histidine + 41 L-Valine + 24 L-Proline + 38 L-Isoleucine | cytoplasm | - | - | -
r_PAS_chr4_0185_subunit_degradation | 470 H2O + 470 ATP + PAS_chr4_0185_subunit => 470 H+ + 470 Phosphate + 8 L-Glutamine + 50 L-Glutamate + 470 ADP + 6 L-Methionine + 64 L-Serine + 29 L-Alanine + 18 L-Aspartate + 39 Glycine + 13 L-Asparagine + 22 L-Arginine + 2 L-Tryptophan + 14 L-Phenylalanine + 31 L-Lysine + 6 L-Tyrosine + 12 L-Threonine + 12 L-Leucine + 3 L-Histidine + 14 L-Valine + 13 L-Proline + 7 L-Isoleucine | cytoplasm | - | - | -
r_PAS_chr4_0231_subunit_degradation | 995 H2O + 995 ATP + PAS_chr4_0231_subunit => 995 H+ + 995 Phosphate + 43 L-Glutamine + 74 L-Glutamate + 995 ADP + 15 L-Methionine + 51 L-Serine + 53 L-Alanine + 55 L-Aspartate + 36 Glycine + 28 L-Asparagine + 38 L-Arginine + 4 L-Tryptophan + 29 L-Phenylalanine + 83 L-Lysine + 14 L-Tyrosine + 36 L-Threonine + 6 L-Cysteine + 82 L-Leucine + 15 L-Histidine + 31 L-Valine + 28 L-Proline + 46 L-Isoleucine | cytoplasm | - | - | -
r_PAS_chr4_0258_subunit_degradation | 432 H2O + 432 ATP + PAS_chr4_0258_subunit => 432 H+ + 432 Phosphate + 10 L-Glutamine + 21 L-Glutamate + 432 ADP + 7 L-Methionine + 30 L-Serine + 16 L-Alanine + 15 L-Aspartate + 12 Glycine + 17 L-Asparagine + 9 L-Arginine + 2 L-Tryptophan + 12 L-Phenylalanine + 39 L-Lysine + 7 L-Tyrosine + 22 L-Threonine + 2 L-Cysteine + 38 L-Leucine + 14 L-Histidine + 21 L-Valine + 15 L-Proline + 25 L-Isoleucine | cytoplasm | - | - | -
r_PAS_chr4_0278_subunit_degradation | 677 H2O + 677 ATP + PAS_chr4_0278_subunit => 677 H+ + 677 Phosphate + 14 L-Glutamine + 53 L-Glutamate + 677 ADP + 8 L-Methionine + 41 L-Serine + 58 L-Alanine + 40 L-Aspartate + 20 Glycine + 14 L-Asparagine + 21 L-Arginine + 2 L-Tryptophan + 9 L-Phenylalanine + 73 L-Lysine + 14 L-Tyrosine + 27 L-Threonine + 56 L-Leucine + 7 L-Histidine + 34 L-Valine + 10 L-Proline + 21 L-Isoleucine | cytoplasm | - | - | -
r_PAS_chr4_0299_subunit_degradation | 159 H2O + 159 ATP + PAS_chr4_0299_subunit => 159 H+ + 159 Phosphate + 5 L-Glutamine + 15 L-Glutamate + 159 ADP + 3 L-Methionine + 7 L-Serine + 7 L-Alanine + 14 L-Aspartate + Glycine + 8 L-Asparagine + 5 L-Arginine + 3 L-Tryptophan + 5 L-Phenylalanine + 14 L-Lysine + 2 L-Tyrosine + 11 L-Threonine + 12 L-Leucine + L-Histidine + 4 L-Valine + 3 L-Proline + 4 L-Isoleucine | cytoplasm | - | - | -
r_PAS_chr4_0423_subunit_degradation | 674 H2O + 674 ATP + PAS_chr4_0423_subunit => 674 H+ + 674 Phosphate + 21 L-Glutamine + 45 L-Glutamate + 674 ADP + 6 L-Methionine + 25 L-Serine + 34 L-Alanine + 34 L-Aspartate + 28 Glycine + 22 L-Asparagine + 37 L-Arginine + 7 L-Tryptophan + 16 L-Phenylalanine + 53 L-Lysine + 12 L-Tyrosine + 31 L-Threonine + 6 L-Cysteine + 45 L-Leucine + 13 L-Histidine + 34 L-Valine + 21 L-Proline + 30 L-Isoleucine | cytoplasm | - | - | -
r_PAS_chr4_0464_subunit_degradation | 1076 H2O + 1076 ATP + PAS_chr4_0464_subunit => 1076 H+ + 1076 Phosphate + 41 L-Glutamine + 86 L-Glutamate + 1076 ADP + 22 L-Methionine + 47 L-Serine + 52 L-Alanine + 67 L-Aspartate + 36 Glycine + 39 L-Asparagine + 44 L-Arginine + 10 L-Tryptophan + 26 L-Phenylalanine + 106 L-Lysine + 12 L-Tyrosine + 37 L-Threonine + 8 L-Cysteine + 71 L-Leucine + 12 L-Histidine + 52 L-Valine + 24 L-Proline + 37 L-Isoleucine | cytoplasm | - | - | -
r_PAS_chr4_0512_subunit_degradation | 1066 H2O + 1066 ATP + PAS_chr4_0512_subunit => 1066 H+ + 1066 Phosphate + 43 L-Glutamine + 86 L-Glutamate + 1066 ADP + 16 L-Methionine + 60 L-Serine + 31 L-Alanine + 56 L-Aspartate + 38 Glycine + 37 L-Asparagine + 49 L-Arginine + 2 L-Tryptophan + 28 L-Phenylalanine + 84 L-Lysine + 25 L-Tyrosine + 52 L-Threonine + 2 L-Cysteine + 79 L-Leucine + 17 L-Histidine + 49 L-Valine + 27 L-Proline + 40 L-Isoleucine | cytoplasm | - | - | -
r_PAS_chr4_0547_subunit_degradation | 232 H2O + 232 ATP + PAS_chr4_0547_subunit => 232 H+ + 232 Phosphate + 8 L-Glutamine + 23 L-Glutamate + 232 ADP + 3 L-Methionine + 25 L-Serine + 7 L-Alanine + 15 L-Aspartate + 8 Glycine + 13 L-Asparagine + 9 L-Arginine + 4 L-Phenylalanine + 18 L-Lysine + 4 L-Tyrosine + 7 L-Threonine + 21 L-Leucine + 2 L-Histidine + 6 L-Valine + 2 L-Proline + 5 L-Isoleucine | cytoplasm | - | - | -
r_PAS_chr4_0661_subunit_degradation | 388 H2O + 388 ATP + PAS_chr4_0661_subunit => 388 H+ + 388 Phosphate + 13 L-Glutamine + 34 L-Glutamate + 388 ADP + 6 L-Methionine + 16 L-Serine + 17 L-Alanine + 32 L-Aspartate + 13 Glycine + 14 L-Asparagine + 22 L-Arginine + 5 L-Tryptophan + 3 L-Phenylalanine + 30 L-Lysine + 10 L-Tyrosine + 10 L-Threonine + 5 L-Cysteine + 23 L-Leucine + 4 L-Histidine + 24 L-Valine + 4 L-Proline + 15 L-Isoleucine | cytoplasm | - | - | -
r_PAS_chr4_0667_subunit_degradation | 1123 H2O + 1123 ATP + PAS_chr4_0667_subunit => 1123 H+ + 1123 Phosphate + 33 L-Glutamine + 117 L-Glutamate + 1123 ADP + 20 L-Methionine + 69 L-Serine + 56 L-Alanine + 84 L-Aspartate + 36 Glycine + 38 L-Asparagine + 56 L-Arginine + 7 L-Tryptophan + 18 L-Phenylalanine + 98 L-Lysine + 14 L-Tyrosine + 44 L-Threonine + 61 L-Leucine + 13 L-Histidine + 44 L-Valine + 25 L-Proline + 32 L-Isoleucine | cytoplasm | - | - | -
r_PAS_chr4_0701_subunit_degradation | 607 H2O + 607 ATP + PAS_chr4_0701_subunit => 607 H+ + 607 Phosphate + 22 L-Glutamine + 46 L-Glutamate + 607 ADP + 8 L-Methionine + 25 L-Serine + 33 L-Alanine + 35 L-Aspartate + 20 Glycine + 15 L-Asparagine + 25 L-Arginine + 5 L-Tryptophan + 29 L-Phenylalanine + 38 L-Lysine + 16 L-Tyrosine + 27 L-Threonine + 2 L-Cysteine + 39 L-Leucine + 11 L-Histidine + 28 L-Valine + 22 L-Proline + 22 L-Isoleucine | cytoplasm | - | - | -
r_PAS_chr4_0716_subunit_degradation | 757 H2O + 757 ATP + PAS_chr4_0716_subunit => 757 H+ + 757 Phosphate + 26 L-Glutamine + 62 L-Glutamate + 757 ADP + 8 L-Methionine + 38 L-Serine + 35 L-Alanine + 41 L-Aspartate + 28 Glycine + 26 L-Asparagine + 27 L-Arginine + 4 L-Tryptophan + 24 L-Phenylalanine + 67 L-Lysine + 21 L-Tyrosine + 28 L-Threonine + 3 L-Cysteine + 56 L-Leucine + 4 L-Histidine + 35 L-Valine + 24 L-Proline + 27 L-Isoleucine | cytoplasm | - | - | -
r_PAS_chr4_0717_subunit_degradation | 1053 H2O + 1053 ATP + PAS_chr4_0717_subunit => 1053 H+ + 1053 Phosphate + 38 L-Glutamine + 74 L-Glutamate + 1053 ADP + 14 L-Methionine + 66 L-Serine + 62 L-Alanine + 65 L-Aspartate + 43 Glycine + 29 L-Asparagine + 42 L-Arginine + 3 L-Tryptophan + 40 L-Phenylalanine + 78 L-Lysine + 18 L-Tyrosine + 53 L-Threonine + 65 L-Leucine + 14 L-Histidine + 44 L-Valine + 31 L-Proline + 32 L-Isoleucine | cytoplasm | - | - | -
r_PAS_chr4_0728_subunit_degradation | 985 H2O + 985 ATP + PAS_chr4_0728_subunit => 985 H+ + 985 Phosphate + 38 L-Glutamine + 66 L-Glutamate + 985 ADP + 13 L-Methionine + 49 L-Serine + 48 L-Alanine + 51 L-Aspartate + 49 Glycine + 21 L-Asparagine + 46 L-Arginine + 5 L-Tryptophan + 23 L-Phenylalanine + 74 L-Lysine + 13 L-Tyrosine + 39 L-Threonine + 2 L-Cysteine + 79 L-Leucine + 18 L-Histidine + 53 L-Valine + 34 L-Proline + 38 L-Isoleucine | cytoplasm | - | - | -
r_PAS_chr4_0742_subunit_degradation | 838 H2O + 838 ATP + PAS_chr4_0742_subunit => 838 H+ + 838 Phosphate + 23 L-Glutamine + 61 L-Glutamate + 838 ADP + 14 L-Methionine + 49 L-Serine + 40 L-Alanine + 36 L-Aspartate + 23 Glycine + 31 L-Asparagine + 36 L-Arginine + 6 L-Tryptophan + 30 L-Phenylalanine + 60 L-Lysine + 16 L-Tyrosine + 21 L-Threonine + 6 L-Cysteine + 80 L-Leucine + 14 L-Histidine + 39 L-Valine + 16 L-Proline + 45 L-Isoleucine | cytoplasm | - | - | -
r_PAS_chr4_0750_subunit_degradation | 248 H2O + 248 ATP + PAS_chr4_0750_subunit => 248 H+ + 248 Phosphate + 14 L-Glutamine + 25 L-Glutamate + 248 ADP + 3 L-Methionine + 10 L-Serine + 6 L-Alanine + 16 L-Aspartate + 6 Glycine + 10 L-Asparagine + 12 L-Arginine + L-Tryptophan + 6 L-Phenylalanine + 29 L-Lysine + 7 L-Threonine + L-Cysteine + 18 L-Leucine + 2 L-Histidine + 11 L-Valine + 9 L-Proline + 6 L-Isoleucine | cytoplasm | - | - | -
r_PAS_chr4_0761_subunit_degradation | 2327 H2O + 2327 ATP + PAS_chr4_0761_subunit => 2327 H+ + 2327 Phosphate + 85 L-Glutamine + 95 L-Glutamate + 2327 ADP + 16 L-Methionine + 202 L-Serine + 72 L-Alanine + 104 L-Aspartate + 51 Glycine + 110 L-Asparagine + 59 L-Arginine + 11 L-Tryptophan + 96 L-Phenylalanine + 116 L-Lysine + 60 L-Tyrosine + 99 L-Threonine + 16 L-Cysteine + 263 L-Leucine + 29 L-Histidine + 124 L-Valine + 46 L-Proline + 137 L-Isoleucine | cytoplasm | - | - | -
r_PAS_chr4_0803_subunit_degradation | 380 H2O + 380 ATP + PAS_chr4_0803_subunit => 380 H+ + 380 Phosphate + 11 L-Glutamine + 28 L-Glutamate + 380 ADP + 8 L-Methionine + 13 L-Serine + 9 L-Alanine + 14 L-Aspartate + 13 Glycine + 18 L-Asparagine + 28 L-Arginine + L-Tryptophan + 21 L-Phenylalanine + 29 L-Lysine + 7 L-Tyrosine + 18 L-Threonine + L-Cysteine + 21 L-Leucine + 8 L-Histidine + 17 L-Valine + 15 L-Proline + 14 L-Isoleucine | cytoplasm | - | - | -
r_PAS_chr4_0831_subunit_degradation | 1545 H2O + 1545 ATP + PAS_chr4_0831_subunit => 1545 H+ + 1545 Phosphate + 50 L-Glutamine + 68 L-Glutamate + 1545 ADP + 16 L-Methionine + 115 L-Serine + 55 L-Alanine + 66 L-Aspartate + 50 Glycine + 58 L-Asparagine + 44 L-Arginine + 12 L-Tryptophan + 71 L-Phenylalanine + 90 L-Lysine + 38 L-Tyrosine + 77 L-Threonine + 9 L-Cysteine + 127 L-Leucine + 31 L-Histidine + 73 L-Valine + 58 L-Proline + 82 L-Isoleucine | cytoplasm | - | - | -
r_PAS_chr4_0872_subunit_degradation | 208 H2O + 208 ATP + PAS_chr4_0872_subunit => 208 H+ + 208 Phosphate + 10 L-Glutamine + 15 L-Glutamate + 208 ADP + 5 L-Methionine + 12 L-Serine + 6 L-Alanine + 11 L-Aspartate + 5 Glycine + 6 L-Asparagine + 21 L-Arginine + L-Tryptophan + 2 L-Phenylalanine + 22 L-Lysine + 2 L-Tyrosine + 6 L-Threonine + 12 L-Leucine + 6 L-Histidine + 5 L-Valine + 4 L-Proline + 10 L-Isoleucine | cytoplasm | - | - | -
r_PAS_chr4_0901_subunit_degradation | 366 H2O + 366 ATP + PAS_chr4_0901_subunit => 366 H+ + 366 Phosphate + 6 L-Glutamine + 28 L-Glutamate + 366 ADP + 8 L-Methionine + 26 L-Serine + 15 L-Alanine + 22 L-Aspartate + 14 Glycine + 11 L-Asparagine + 22 L-Arginine + 14 L-Phenylalanine + 31 L-Lysine + 4 L-Tyrosine + 16 L-Threonine + L-Cysteine + 24 L-Leucine + 4 L-Histidine + 13 L-Valine + 8 L-Proline + 16 L-Isoleucine | cytoplasm | - | - | -
r_PAS_chr4_0930_subunit_degradation | 964 H2O + 964 ATP + PAS_chr4_0930_subunit => 964 H+ + 964 Phosphate + 34 L-Glutamine + 68 L-Glutamate + 964 ADP + 8 L-Methionine + 60 L-Serine + 31 L-Alanine + 60 L-Aspartate + 23 Glycine + 38 L-Asparagine + 32 L-Arginine + 5 L-Tryptophan + 36 L-Phenylalanine + 72 L-Lysine + 19 L-Tyrosine + 39 L-Threonine + 4 L-Cysteine + 73 L-Leucine + 15 L-Histidine + 47 L-Valine + 33 L-Proline + 46 L-Isoleucine | cytoplasm | - | - | -
r_PAS_chr4_0952_subunit_degradation | 305 H2O + 305 ATP + PAS_chr4_0952_subunit => 305 H+ + 305 Phosphate + 9 L-Glutamine + 23 L-Glutamate + 305 ADP + 4 L-Methionine + 20 L-Serine + 18 L-Alanine + 6 L-Aspartate + 11 Glycine + 18 L-Asparagine + 14 L-Arginine + 2 L-Tryptophan + 10 L-Phenylalanine + 31 L-Lysine + 5 L-Tyrosine + 12 L-Threonine + 19 L-Leucine + 6 L-Histidine + 9 L-Valine + 10 L-Proline + 9 L-Isoleucine | cytoplasm | - | - | -
r_PAS_chr4_0966_subunit_degradation | 781 H2O + 781 ATP + PAS_chr4_0966_subunit => 781 H+ + 781 Phosphate + 23 L-Glutamine + 54 L-Glutamate + 781 ADP + 9 L-Methionine + 42 L-Serine + 39 L-Alanine + 28 L-Aspartate + 25 Glycine + 39 L-Asparagine + 34 L-Arginine + L-Tryptophan + 25 L-Phenylalanine + 56 L-Lysine + 17 L-Tyrosine + 30 L-Threonine + 7 L-Cysteine + 68 L-Leucine + 12 L-Histidine + 39 L-Valine + 22 L-Proline + 32 L-Isoleucine | cytoplasm | - | - | -
dummyER_DSB_sec_BIP_NEFS_complex: dummyER_DSB_PDI_BIP_NEFS_complex Formation of folding complex with Kar2ATP and disulfide bond formation | dummyER => dummyER_Kar2ATPcplx | endoplasmic reticulum | - | - | -
dummyER_degradation_misfolding_c | dummyER_misfolding => dummyER_subunit | cytoplasm | - | - | -
dummyER_GLNG_Golgi_N_linked_glycosylation_I_sec_Och1p_complex: dummyER DSB GPI G6 OG M1 M8 GLNG Golgi N linked glycosylation I sec Och1p complex | 0.128486 GDP-D-mannose + dummyER_DSB_GPI_G6_OG_M1_M8 => 0.128486 GDP + dummyER_DSB_GPI_G6_OG_M1_M8_GNG_G1 | Golgi | - | - | -
dummyER_GLNG_Golgi_N_linked_glycosylation_II_sec_MPOLI_complex: dummyER DSB GPI G6 OG M1 M8 GLNG Golgi N linked glycosylation II sec MPOLI complex | 0.231275 GDP-D-mannose + dummyER_DSB_GPI_G6_OG_M1_M8_GNG_G1 => 0.231275 GDP + dummyER_DSB_GPI_G6_OG_M1_M8_GNG_G2 | Golgi | - | - | -
dummyER_GLNG_Golgi_N_linked_glycosylation_III_sec_MPoLII_complex: dummyER DSB GPI G6 OG M1 M8 GLNG Golgi N linked glycosylation III sec MPoLII complex | 0.770918 GDP-D-mannose + dummyER_DSB_GPI_G6_OG_M1_M8_GNG_G2 => 0.770918 GDP + dummyER_DSB_GPI_G6_OG_M1_M8_GNG_G3 | Golgi | - | - | -
dummyER_GLNG_Golgi_N_linked_glycosylation_II_sec_Mnn2pA_complex: dummyER DSB GPI G6 OG M1 M8 GLNG Golgi N linked glycosylation II sec Mnn2pA complex | 0.0256973 GDP-D-mannose + dummyER_DSB_GPI_G6_OG_M1_M8_GNG_G3 => 0.0256973 GDP + dummyER_DSB_GPI_G6_OG_M1_M8_GNG_G4 | Golgi | - | - | -
dummyER_GLOG_Golgi_O_linked_manosylation_I_sec_KTR_complex: dummyER DSB GPI G6 OG M1 M8 GNG G4 GLOG Golgi O linked manosylation I sec KTR complex | 0.108975 GDP-D-mannose + dummyER_DSB_GPI_G6_OG_M1_M8_GNG_G4 => 0.108975 GDP + dummyER_DSB_GPI_G6_OG_M1_M8_GNG_G4_GOG_G1 | Golgi | - | - | -
dummyER_Mature: dummyER_DSB_GPI_G6_OG_M1_M8_GNG_G4_GOG_G1 Mature | dummyER_DSB_GPI_G6_OG_M1_M8_GNG_G4_GOG_G1 => dummyER_DSB_GPI_G6_OG_M1_M8_GNG_G4_GOG_G1_mature | Golgi | - | - | -
dummyER_GLNG_Golgi_N_linked_glycosylation_II_sec_Mnn2pB_complex: dummyER DSB GPI G6 OG M1 M8 GLNG Golgi N linked glycosylation II sec Mnn2pB complex | 0.0256973 GDP-D-mannose + dummyER_DSB_GPI_G6_OG_M1_M8_GNG_G3 => 0.0256973 GDP + dummyER_DSB_GPI_G6_OG_M1_M8_GNG_G4 | Golgi | - | - | -
dummyER_GLNG_Golgi_N_linked_glycosylation_II_sec_Mnn2pC_complex: dummyER DSB GPI G6 OG M1 M8 GLNG Golgi N linked glycosylation II sec Mnn2pC complex | 0.0256973 GDP-D-mannose + dummyER_DSB_GPI_G6_OG_M1_M8_GNG_G3 => 0.0256973 GDP + dummyER_DSB_GPI_G6_OG_M1_M8_GNG_G4 | Golgi | - | - | -
PAS_chr1_HSA_degradation_misfolding_c | PAS_chr1_HSA_misfolding => PAS_chr1_HSA_subunit | cytoplasm | - | - | -
r_PAS_chr1_HSA_subunit_degradation | 856 H2O + 856 ATP + PAS_chr1_HSA_subunit => 856 H+ + 856 Phosphate + 22 L-Glutamine + 70 L-Glutamate + 856 ADP + 9 L-Methionine + 31 L-Serine + 72 L-Alanine + 40 L-Aspartate + 16 Glycine + 22 L-Asparagine + 25 L-Arginine + L-Tryptophan + 34 L-Phenylalanine + 61 L-Lysine + 19 L-Tyrosine + 35 L-Threonine + 35 L-Cysteine + 66 L-Leucine + 16 L-Histidine + 45 L-Valine + 28 L-Proline + 13 L-Isoleucine | cytoplasm | - | - | -
PAS_chr1_HSA_GLNG_Golgi_N_linked_glycosylation_I_sec_Och1p_complex: PAS chr1 HSA OG M1 M8 GLNG Golgi N linked glycosylation I sec Och1p complex | GDP-D-mannose + PAS_chr1_HSA_OG_M1_M8 => GDP + PAS_chr1_HSA_OG_M1_M8_GNG_G1 | Golgi | - | - | -
PAS_chr1_HSA_GLNG_Golgi_N_linked_glycosylation_II_sec_MPOLI_complex: PAS chr1 HSA OG M1 M8 GLNG Golgi N linked glycosylation II sec MPOLI complex | 1.8 GDP-D-mannose + PAS_chr1_HSA_OG_M1_M8_GNG_G1 => 1.8 GDP + PAS_chr1_HSA_OG_M1_M8_GNG_G2 | Golgi | - | - | -
PAS_chr1_HSA_GLNG_Golgi_N_linked_glycosylation_III_sec_MPoLII_complex: PAS chr1 HSA OG M1 M8 GLNG Golgi N linked glycosylation III sec MPoLII complex | 6 GDP-D-mannose + PAS_chr1_HSA_OG_M1_M8_GNG_G2 => 6 GDP + PAS_chr1_HSA_OG_M1_M8_GNG_G3 | Golgi | - | - | -
PAS_chr1_HSA_GLNG_Golgi_N_linked_glycosylation_II_sec_Mnn2pA_complex: PAS chr1 HSA OG M1 M8 GLNG Golgi N linked glycosylation II sec Mnn2pA complex | 0.2 GDP-D-mannose + PAS_chr1_HSA_OG_M1_M8_GNG_G3 => 0.2 GDP + PAS_chr1_HSA_OG_M1_M8_GNG_G4 | Golgi | - | - | -
PAS_chr1_HSA_GLOG_Golgi_O_linked_manosylation_I_sec_KTR_complex: PAS chr1 HSA OG M1 M8 GNG G4 GLOG Golgi O linked manosylation I sec KTR complex | 2 GDP-D-mannose + PAS_chr1_HSA_OG_M1_M8_GNG_G4 => 2 GDP + PAS_chr1_HSA_OG_M1_M8_GNG_G4_GOG_G1 | Golgi | - | - | -
PAS_chr1_HSA_Mature: PAS_chr1_HSA_OG_M1_M8_GNG_G4_GOG_G1 Mature | PAS_chr1_HSA_OG_M1_M8_GNG_G4_GOG_G1 => PAS_chr1_HSA_OG_M1_M8_GNG_G4_GOG_G1_mature | Golgi | - | - | -
PAS_chr1_HSA_GLNG_Golgi_N_linked_glycosylation_II_sec_Mnn2pB_complex: PAS chr1 HSA OG M1 M8 GLNG Golgi N linked glycosylation II sec Mnn2pB complex | 0.2 GDP-D-mannose + PAS_chr1_HSA_OG_M1_M8_GNG_G3 => 0.2 GDP + PAS_chr1_HSA_OG_M1_M8_GNG_G4 | Golgi | - | - | -
PAS_chr1_HSA_GLNG_Golgi_N_linked_glycosylation_II_sec_Mnn2pC_complex: PAS chr1 HSA OG M1 M8 GLNG Golgi N linked glycosylation II sec Mnn2pC complex | 0.2 GDP-D-mannose + PAS_chr1_HSA_OG_M1_M8_GNG_G3 => 0.2 GDP + PAS_chr1_HSA_OG_M1_M8_GNG_G4 | Golgi | - | - | -
r_PAS_chr1_HSA_SP_degradation | 24 H2O + 24 ATP + PAS_chr1_HSA_sp => 24 H+ + 24 Phosphate + L-Glutamine + 24 ADP + L-Methionine + L-Serine + Glycine + L-Asparagine + L-Arginine + 2 L-Tryptophan + 4 L-Phenylalanine + L-Cysteine + 2 L-Leucine + 3 L-Valine + L-Isoleucine | cytoplasm | - | - | -
PAPSH: 3'-phosphoadenylyl-sulfate sulfohydrolase; | H2O + 3'-Phosphoadenylyl sulfate => 2 H+ + Adenosine 3',5'-bisphosphate + Sulfate | cytoplasm | - | - | -
SLFAT_no_1_fwd: sulfate adenylyltransferase (ADP) | H+ + ADP + Sulfate => Phosphate + Adenosine 5'-phosphosulfate | cytoplasm | - | PAS_chr1-1_0323 | -
SLFAT_no_1_rvs: sulfate adenylyltransferase (ADP) | Phosphate + Adenosine 5'-phosphosulfate => H+ + ADP + Sulfate | cytoplasm | - | PAS_chr1-1_0323 | -
SADT_no_1_fwd: sulfate adenylyltransferase | H+ + ATP + Sulfate => Diphosphate + Adenosine 5'-phosphosulfate | cytoplasm | - | PAS_chr1-4_0253 | -
ADSK_no_1_fwd: adenylyl-sulfate kinase | ATP + Adenosine 5'-phosphosulfate => H+ + ADP + 3'-Phosphoadenylyl sulfate | cytoplasm | - | PAS_chr3_0667 | -
BPNT2_no_1_fwd: 3',5'-bisphosphate nucleotidase (paps) | H2O + 3'-Phosphoadenylyl sulfate => Phosphate + Adenosine 5'-phosphosulfate | cytoplasm | - | PAS_chr2-1_0547 | -
PGPPAm_PP: phosphatidylglycerol phosphate phosphatase A, yeast-specific, mitochondrial | H2O + Phosphatidylglycerophosphate, yeast-specific => Phosphate + Phosphatidylglycerol, yeast-specific | mitochondrion | - | - | -
CLPNSm_PP_no_1_fwd: cardiolipin synthase, yeast-specific, mitochondrial | CDP-diacylglycerol + Phosphatidylglycerol, yeast-specific => H+ + CMP + Cardiolipin, yeast-specific | mitochondrion | - | PAS_chr3_0570 | -
CLPNAH_no_1_fwd: cardiolipin acylhydrolase | H2O + Cardiolipin, yeast-specific => H+ + Monolysocardiolipin + Average fatty acid | mitochondrion | - | PAS_chr2-1_0786 | -
MLCLPNAT_no_1_fwd: monolysocardiolipin acyltransferase | Average acyl-CoA + Monolysocardiolipin => CoA + Cardiolipin, yeast-specific | mitochondrion | - | PAS_chr3_0845 | -
CLPNAH_no_2_fwd: cardiolipin acylhydrolase | H2O + Cardiolipin, yeast-specific => H+ + Monolysocardiolipin + Average fatty acid | mitochondrion | - | PAS_chr2-1_0242 | -
acylation of GPI inositol at 2 position, GPI-anchor assembly, step 3 | Palmitoyl-CoA + 6-(alpha-D-glucosaminyl)-1-phosphatidyl-1D-myo-inositol => CoA + 6-(alpha-D-glucosaminyl)-O-acyl-1-phosphatidyl-1D-myo-inositol | endoplasmic reticulum | - | - | -
NDPK10_no_1_fwd: nucleoside-diphosphate kinase (ATP:dIDP) | ATP + dIDP => ADP + dITP | cytoplasm | - | PAS_chr2-2_0059 | -
NDPK10_no_1_rvs: nucleoside-diphosphate kinase (ATP:dIDP) | ADP + dITP => ATP + dIDP | cytoplasm | - | PAS_chr2-2_0059 | -
NTP10_no_1_fwd: nucleoside-triphosphatase (ITP) | H2O + ITP => H+ + Phosphate + IDP | cytoplasm | - | PAS_chr1-1_0063 | -
NDP10_no_1_fwd: nucleoside-diphosphatase (IDP) | H2O + IDP => H+ + Phosphate + IMP | cytoplasm | - | PAS_chr1-1_0063 | -
ADK4_no_1_rvs: adentylate kinase (ITP) | ADP + IDP => AMP + ITP | cytoplasm | - | PAS_chr3_0257 | -
ADK4_no_1_fwd: adentylate kinase (ITP) | AMP + ITP => ADP + IDP | cytoplasm | - | PAS_chr3_0257 | -
NDPK9_no_1_fwd: nucleoside-diphosphate kinase (ATP:IDP) | ATP + IDP => ADP + ITP | cytoplasm | - | PAS_chr2-2_0059 | -
NDPK9_no_1_rvs: nucleoside-diphosphate kinase (ATP:IDP) | ADP + ITP => ATP + IDP | cytoplasm | - | PAS_chr2-2_0059 | -
FACOAL180p_no_1_fwd: fatty-acid--CoA ligase (octadecanoate) | CoA + ATP + octadecanoate => Diphosphate + AMP + Stearoyl-CoA | peroxisome | - | PAS_chr4_0352 | -
PTE8x_no_1_fwd: peroxisomal acyl-CoA thioesterase | H2O + Stearoyl-CoA => CoA + H+ + octadecanoate | peroxisome | - | PAS_chr2-1_0545 | -
FACOAL180p_no_2_fwd: fatty-acid--CoA ligase (octadecanoate) | CoA + ATP + octadecanoate => Diphosphate + AMP + Stearoyl-CoA | peroxisome | - | PAS_chr2-1_0545 | -
ACOAO8p_no_1_fwd: acyl-CoA oxidase (octadecanoyl-CoA), peroxisomal | Oxygen + Stearoyl-CoA => H2O2 + trans-Octadec-2-enoyl-CoA | peroxisome | - | PAS_chr1-4_0538 | -
ECOAH8p_no_1_rvs: 3-hydroxyacyl-CoA dehydratase (3-hydroxyoctadecanoyl-CoA), peroxisomal | H2O + trans-Octadec-2-enoyl-CoA => (S)-3-Hydroxyoctadecanoyl-CoA | peroxisome | - | PAS_chr2-1_0776 | -
ECOAH8p_no_1_fwd: 3-hydroxyacyl-CoA dehydratase (3-hydroxyoctadecanoyl-CoA), peroxisomal | (S)-3-Hydroxyoctadecanoyl-CoA => H2O + trans-Octadec-2-enoyl-CoA | peroxisome | - | PAS_chr2-1_0776 | -
ECOAH8p_no_2_rvs: 3-hydroxyacyl-CoA dehydratase (3-hydroxyoctadecanoyl-CoA), peroxisomal | H2O + trans-Octadec-2-enoyl-CoA => (S)-3-Hydroxyoctadecanoyl-CoA | peroxisome | - | PAS_chr4_0338 | -
ECOAH8p_no_2_fwd: 3-hydroxyacyl-CoA dehydratase (3-hydroxyoctadecanoyl-CoA), peroxisomal | (S)-3-Hydroxyoctadecanoyl-CoA => H2O + trans-Octadec-2-enoyl-CoA | peroxisome | - | PAS_chr4_0338 | -
HACD8p_no_1_rvs: 3-hydroxyacyl-CoA dehydrogenase (3-oxooctadecanoyl-CoA), peroxisomal | NAD+ + (S)-3-Hydroxyoctadecanoyl-CoA => H+ + NADH + 3-Oxooctadecanoyl-CoA | peroxisome | - | PAS_chr4_0368 | -
ACACT8p_no_1_fwd: acetyl-CoA acyltransferase (hexadecanoyl-CoA), peroxisomal | CoA + 3-Oxooctadecanoyl-CoA => Acetyl-CoA + Palmitoyl-CoA | peroxisome | - | PAS_chr2-2_0267 | -
PTE2x_no_1_fwd: peroxisomal acyl-CoA thioesterase | H2O + Palmitoyl-CoA => CoA + H+ + Hexadecanoate | peroxisome | - | PAS_chr2-1_0545 | -
FACOAL160p_no_1_fwd: fatty-acid--CoA ligase (hexadecanoate), peroxisomal | CoA + ATP + Hexadecanoate => Diphosphate + AMP + Palmitoyl-CoA | peroxisome | - | PAS_chr4_0352 | -
ACOAO7p_no_1_fwd: acyl-CoA oxidase (hexadecanoyl-CoA), peroxisomal | Oxygen + Palmitoyl-CoA => H2O2 + trans-Hexadec-2-enoyl-CoA | peroxisome | - | PAS_chr1-4_0538 | -
ECOAH7p_no_1_rvs: 3-hydroxyacyl-CoA dehydratase (3-hydroxyhexadecanoyl-CoA), peroxisomal | H2O + trans-Hexadec-2-enoyl-CoA => (S)-3-Hydroxyhexadecanoyl-CoA | peroxisome | - | PAS_chr2-1_0776 | -
ECOAH7p_no_1_fwd: 3-hydroxyacyl-CoA dehydratase (3-hydroxyhexadecanoyl-CoA), peroxisomal | (S)-3-Hydroxyhexadecanoyl-CoA => H2O + trans-Hexadec-2-enoyl-CoA | peroxisome | - | PAS_chr2-1_0776 | -
ECOAH7p_no_2_rvs: 3-hydroxyacyl-CoA dehydratase (3-hydroxyhexadecanoyl-CoA), peroxisomal | H2O + trans-Hexadec-2-enoyl-CoA => (S)-3-Hydroxyhexadecanoyl-CoA | peroxisome | - | PAS_chr4_0338 | -
ECOAH7p_no_2_fwd: 3-hydroxyacyl-CoA dehydratase (3-hydroxyhexadecanoyl-CoA), peroxisomal | (S)-3-Hydroxyhexadecanoyl-CoA => H2O + trans-Hexadec-2-enoyl-CoA | peroxisome | - | PAS_chr4_0338 | -
HACD7p_no_1_rvs: 3-hydroxyacyl-CoA dehydrogenase (3-oxohexadecanoyl-CoA), peroxisomal | NAD+ + (S)-3-Hydroxyhexadecanoyl-CoA => H+ + NADH + 3-Oxohexadecanoyl-CoA | peroxisome | - | PAS_chr4_0368 | -
ACACT7p_no_1_fwd: acetyl-CoA acyltransferase (tetradecanoyl-CoA), peroxisomal | CoA + 3-Oxohexadecanoyl-CoA => Acetyl-CoA + Tetradecanoyl-CoA | peroxisome | - | PAS_chr2-2_0267 | -
PTE7x_no_1_fwd: peroxisomal acyl-CoA thioesterase | H2O + Tetradecanoyl-CoA => CoA + H+ + tetradecanoate | peroxisome | - | PAS_chr2-1_0545 | -
FACOAL140p_no_1_fwd: fatty-acid--CoA ligase (tetradecanoate), peroxisomal | CoA + ATP + tetradecanoate => Diphosphate + AMP + Tetradecanoyl-CoA | peroxisome | - | PAS_chr4_0352 | -
ACOAO6p_no_1_fwd: acyl-CpA oxidase (tetradecanoyl-CoA), peroxisomal | Oxygen + Tetradecanoyl-CoA => H2O2 + trans-Tetradec-2-enoyl-CoA | peroxisome | - | PAS_chr1-4_0538 | -
ECOAH6p_no_1_rvs: 3-hydroxyacyl-CoA dehydratase (3-hydroxytetradecanoyl-CoA), peroxisomal | H2O + trans-Tetradec-2-enoyl-CoA => (S)-3-Hydroxytetradecanoyl-CoA | peroxisome | - | PAS_chr2-1_0776 | -
ECOAH6p_no_1_fwd: 3-hydroxyacyl-CoA dehydratase (3-hydroxytetradecanoyl-CoA), peroxisomal | (S)-3-Hydroxytetradecanoyl-CoA => H2O + trans-Tetradec-2-enoyl-CoA | peroxisome | - | PAS_chr2-1_0776 | -
ECOAH6p_no_2_rvs: 3-hydroxyacyl-CoA dehydratase (3-hydroxytetradecanoyl-CoA), peroxisomal | H2O + trans-Tetradec-2-enoyl-CoA => (S)-3-Hydroxytetradecanoyl-CoA | peroxisome | - | PAS_chr4_0338 | -
ECOAH6p_no_2_fwd: 3-hydroxyacyl-CoA dehydratase (3-hydroxytetradecanoyl-CoA), peroxisomal | (S)-3-Hydroxytetradecanoyl-CoA => H2O + trans-Tetradec-2-enoyl-CoA | peroxisome | - | PAS_chr4_0338 | -
HACD6p_no_1_rvs: 3-Hydroxyacyl-CoA dehydrogenase (3-oxotetradecanoyl-CoA), peroxisomal | NAD+ + (S)-3-Hydroxytetradecanoyl-CoA => H+ + NADH + 3-Oxotetradecanoyl-CoA | peroxisome | - | PAS_chr4_0368 | -
ACACT6p_no_1_fwd: acetyl-CoA C-acetyltransferase (dodecanoyl), peroxisomal | CoA + 3-Oxotetradecanoyl-CoA => Acetyl-CoA + Dodecanoyl-CoA | peroxisome | - | PAS_chr2-2_0267 | -
PTE11x_no_1_fwd: peroxisomal acyl-CoA thioesterase | H2O + Dodecanoyl-CoA => CoA + H+ + Dodecanoate | peroxisome | - | PAS_chr2-1_0545 | -
FACOAL120p_no_1_fwd: fatty-acid--CoA ligase (dodecanoate), peroxisomal | CoA + ATP + Dodecanoate => Diphosphate + AMP + Dodecanoyl-CoA | peroxisome | - | PAS_chr4_0352 | -
ACOAO5p_no_1_fwd: acyl-CoA oxidase (dodecanoyl-CoA), peroxisomal | Oxygen + Dodecanoyl-CoA => H2O2 + trans-Dodec-2-enoyl-CoA | peroxisome | - | PAS_chr1-4_0538 | -
ECOAH5p_no_1_rvs: 3-hydroxyacyl-CoA dehydratase (3-hydroxydodecanoyl-CoA), peroxisomal | H2O + trans-Dodec-2-enoyl-CoA => (S)-3-Hydroxydodecanoyl-CoA | peroxisome | - | PAS_chr2-1_0776 | -
ECOAH5p_no_1_fwd: 3-hydroxyacyl-CoA dehydratase (3-hydroxydodecanoyl-CoA), peroxisomal | (S)-3-Hydroxydodecanoyl-CoA => H2O + trans-Dodec-2-enoyl-CoA | peroxisome | - | PAS_chr2-1_0776 | -
ECOAH5p_no_2_rvs: 3-hydroxyacyl-CoA dehydratase (3-hydroxydodecanoyl-CoA), peroxisomal | H2O + trans-Dodec-2-enoyl-CoA => (S)-3-Hydroxydodecanoyl-CoA | peroxisome | - | PAS_chr4_0338 | -
ECOAH5p_no_2_fwd: 3-hydroxyacyl-CoA dehydratase (3-hydroxydodecanoyl-CoA), peroxisomal | (S)-3-Hydroxydodecanoyl-CoA => H2O + trans-Dodec-2-enoyl-CoA | peroxisome | - | PAS_chr4_0338 | -
HACD5p_no_1_rvs: 3-hydroxyacyl-CoA dehydrogenase (3-oxodecanoyl-CoA), peroxisomal | NAD+ + (S)-3-Hydroxydodecanoyl-CoA => H+ + NADH + 3-Oxododecanoyl-CoA | peroxisome | - | PAS_chr4_0368 | -
ACACT5p_no_1_fwd: acetyl-CoA C-acyltransferase (decanoyl-CoA), peroxisomal | CoA + 3-Oxododecanoyl-CoA => Acetyl-CoA + Decanoyl-CoA | peroxisome | - | PAS_chr2-2_0267 | -
PTE10x_no_1_fwd: peroxisomal acyl-CoA thioesterase | H2O + Decanoyl-CoA => CoA + H+ + Decanoate | peroxisome | - | PAS_chr2-1_0545 | -
FACOAL100p_no_1_fwd: fatty-acid--CoA ligase (decanoate), peroxisomal | CoA + ATP + Decanoate => Diphosphate + AMP + Decanoyl-CoA | peroxisome | - | PAS_chr4_0352 | -
ACOAO4p_no_1_fwd: acyl-CoA oxidase (decanoyl-CoA), peroxisomal | Oxygen + Decanoyl-CoA => H2O2 + trans-Dec-2-enoyl-CoA | peroxisome | - | PAS_chr1-4_0538 | -
ECOAH4p_no_1_rvs: 3-hydroxyacyl-CoA dehydratase (3-hydroxydecanoyl-CoA), peroxisomal | H2O + trans-Dec-2-enoyl-CoA => (S)-3-Hydroxydecanoyl-CoA | peroxisome | - | PAS_chr2-1_0776 | -